One subsystem of 16bestgem Phytophthora infestans, a genome-scale metabolic model of Phytophthora infestans: 5 reactions and 23 genes.

1. ATP:D-glucose 6-phosphotransferase
   D-glucopyranose + ATP => D-glucopyranose 6-phosphate + ADP + H+  (cytosol)
   Genes: (PITG_06021T0 and PITG_06016T0 and PITG_06015T0 and PITG_06022T0 and PITG_06019T0 and PITG_21313T0) or (PITG_09540T0) or (PITG_02500T0) or (PITG_11565T0) or (PITG_03365T0) or (PITG_20465T0) or (PITG_06017T0)

2. beta-D-Glucose 6-phosphate ketol-isomerase
   α-D-glucose 6-phosphate <=> β-D-fructofuranose 6-phosphate  (cytosol)
   Genes: (PITG_01862T0) or (PITG_16459T0) or (PITG_19174T0)

3. D-fructose-6-phosphate amidotransferase
   β-D-fructofuranose 6-phosphate + L-glutamine <=> D-glucosamine 6-phosphate + L-glutamate  (cytosol)
   Genes: (PITG_02122T0) or (PITG_17133T0 and PITG_15629T0) or (PITG_17133T0) or (PITG_04665T0)

4. N-Acetyl-D-glucosamine 1-phosphate 1,6-phosphomutase
   N-acetyl-D-glucosamine 6-phosphate <=> N-acetyl-α-D-glucosamine 1-phosphate  (cytosol)
   Genes: PITG_11767T0

5. UTP:N-acetyl-alpha-D-glucosamine-1-phosphate uridylyltransferase
   UTP + N-acetyl-α-D-glucosamine 1-phosphate + H+ => UDP-N-acetyl-α-D-glucosamine + diphosphate  (cytosol)
   Genes: (PITG_03027T0 and PITG_21425T0) or (PITG_10315T0)

Genes: PITG_06021T0, PITG_06016T0, PITG_06015T0, PITG_06022T0, PITG_06019T0, PITG_21313T0, PITG_09540T0, PITG_02500T0, PITG_11565T0, PITG_03365T0, PITG_20465T0, PITG_06017T0, PITG_02122T0, PITG_17133T0, PITG_15629T0, PITG_04665T0, PITG_03027T0, PITG_21425T0, PITG_10315T0, PITG_01862T0, PITG_16459T0, PITG_19174T0, PITG_11767T0

Subsystem: UDP-N-acetyl-D-glucosamine biosynthesis II